Biotin metabolism in Bacillus thuringiensis IBL 200
Subsystem of AGORA2 Bacillus thuringiensis IBL 200, a genome-scale metabolic model of Bacillus thuringiensis IBL 200, version 2.01. It holds 15 reactions and 8 genes.

1. 8-amino-7-oxononanoate synthase, EC 2.3.1.47
   L-alanine + H+ + Pimeloyl-CoA <-> 8-Amino-7-oxononanoate + CO2 + CoA  (cytosol)

2. adenosylmethionine-8-amino-7-oxononanoate transaminase, EC 2.6.1.62
   8-Amino-7-oxononanoate + S-Adenosyl-L-methionine <-> S-Adenosyl-4-methylthio-2-oxobutanoate + 7,8-Diaminononanoate  (cytosol)
   Genes: 527019.3.2657.peg or 527019.3.5235.peg

3. dethiobiotin synthase, EC 6.3.3.3
   ATP + CO2 + 7,8-Diaminononanoate -> ADP + Dethiobiotin + 3 H+ + phosphate  (cytosol)
   Genes: 527019.3.5236.peg

4. Biotin synthase, EC 2.8.1.6
   S-Adenosyl-L-methionine + Dethiobiotin + Sulfur -> Biotin + 5-Deoxyadenosine + H+ + L-methionine  (cytosol)
   Genes: 527019.3.5240.peg

5. biotin-carboxyl-carrier-protein:carbon-dioxide ligase (ADP-forming)
   Holocarboxylase (biotin covalent bound to Lys residue of apoC) + ATP + Bicarbonate -> ADP + Carboxybiotin-carboxyl-carrier protein + H+ + phosphate  (cytosol)
   Genes: BTHUR0013_RS20725 and BTHUR0013_RS20730 and BTHUR0013_RS07220 and unknown gene

6. Malonyl-CoA methyltransferase BioC, EC 2.1.1.197
   S-Adenosyl-L-methionine + Malonyl-CoA -> S-Adenosyl-L-homocysteine + Malonyl-CoA methyl ester  (cytosol)

7. Malonyl-CoA condensation catalyzed by FabH
   H+ + Malonyl-[acyl-carrier protein] + Malonyl-CoA methyl ester -> 3-ketoglutaryl-ACP methyl ester + CO2 + CoA  (cytosol)

8. 3-ketoacyl-ACP-reductase (FabG)
   3-ketoglutaryl-ACP methyl ester + H+ + NADPH -> 3-hydroxyglutaryl-ACP methyl ester + NADP+  (cytosol)

9. 3-hydroxyacyl-ACP-dehydratase (FabZ)
   3-hydroxyglutaryl-ACP methyl ester -> Enoylglutaryl-ACP methyl ester + H2O  (cytosol)

10. Enoyl-ACP-reductase (FabI)
   Enoylglutaryl-ACP methyl ester + H+ + NADPH -> Glutaryl-ACP methyl ester + NADP+  (cytosol)

11. Glutaryl-ACP condensation catalyzed by FabB or FabF
   Glutaryl-ACP methyl ester + H+ + Malonyl-[acyl-carrier protein] -> 3-ketopimeloyl-ACP methyl ester + acyl carrier protein + CO2  (cytosol)

12. 3-ketoacyl-ACP-reductase (FabG)
   3-ketopimeloyl-ACP methyl ester + H+ + NADPH -> 3-hydroxypimeloyl-ACP methyl ester + NADP+  (cytosol)

13. 3-hydroxyacyl-ACP-dehydratase (FabZ)
   3-hydroxypimeloyl-ACP methyl ester -> Enoylpimeloyl-ACP methyl ester + H2O  (cytosol)

14. Enoyl-ACP-reductase (FabI)
   Enoylpimeloyl-ACP methyl ester + H+ + NADPH -> NADP+ + Pimeloyl-ACP methyl ester  (cytosol)

15. Cleavage of ester from pimeloyl-ACP methyl ester (BioH), EC 3.1.1.85
   H2O + Pimeloyl-ACP methyl ester -> H+ + methanol + Pimeloyl-ACP  (cytosol)
   Genes: 527019.3.5238_5.peg

Genes: 527019.3.2657.peg, 527019.3.5235.peg, BTHUR0013_RS20725, BTHUR0013_RS20730, BTHUR0013_RS07220, 527019.3.5240.peg, 527019.3.5236.peg, 527019.3.5238_5.peg